One subsystem of EMBL GEMs Thiobacillus denitrificans DSM 12475, a genome-scale metabolic model of Thiobacillus denitrificans DSM 12475: 42 reactions and 32 genes.
The model file names no subsystems; reactions are grouped by the subsystem or pathway that their identifiers have in BiGG, VMH, KEGG or MetaCyc, so a group may be only a fragment of its pathway.

1. S-Propane-1,2-diol facilitated transport
   (S)-Propane-1,2-diol [extracellular space] <-> (S)-Propane-1,2-diol [cytosol]

2. Lacaldehyde reductase (S-propane-1,2-diol forming), EC 1.1.1.77
   H+ + L-Lactaldehyde + NADH <-> (S)-Propane-1,2-diol + NAD+  (cytosol)
   Genes: WP_018078812.1

3. Arabinose-5-phosphate isomerase, EC 5.3.1.13
   D-Ribulose 5-phosphate <-> D-Arabinose 5-phosphate  (cytosol)
   Genes: WP_018077772.1

4. N-acetylmuramate 6-phosphate hydrolase, EC 4.2.1.126
   N-acetylmuramate 6-phosphate + H2O -> N-Acetyl-D-glucosamine 6-phosphate + D-Lactate  (cytosol)

5. Aldehyde dehydrogenase (acetaldehyde, NAD), EC 1.2.1.5
   Acetaldehyde + H2O + NAD+ -> Acetate + 2 H+ + NADH  (cytosol)
   Genes: WP_018077085.1

6. Aldehyde dehydrogenase (butanal, NAD)
   Butanal + H2O + NAD+ -> Butyrate (n-C4:0) + 2 H+ + NADH  (cytosol)
   Genes: WP_018077085.1

7. Allantoate amidohydrolase, EC 3.5.3.9
   Allantoate + 2 H+ + 2 H2O -> CO2 + 2 Ammonium + (-)-Ureidoglycolate  (cytosol)

8. L-fucose isomerase, EC 5.3.1.3
   D Arabinose <-> D-Ribulose  (cytosol)
   Genes: WP_018077353.1

9. 3,5-cyclic-nucleotide phosphodiesterase
   H2O + Cyclic diguanosine monophosphate -> H+ + 5-Phosphoguanylyl(3->5)guanosine  (cytosol)
   Genes: WP_018076413.1 or WP_018076725.1 or WP_018077708.1 or WP_018078321.1 or WP_018078368.1 or WP_018078639.1 or WP_026177557.1

10. D(-)-tartrate dehydratase, EC 4.2.1.81
   D-tartrate -> H2O + Oxaloacetate  (cytosol)
   Genes: WP_018078059.1

11. Beta-fructofuranosidase, EC 3.2.1.26
   H2O + Sucrose 6-phosphate -> D-Fructose + D-Glucose 6-phosphate  (cytosol)

12. Hexokinase (D-fructose:ATP), EC 2.7.1.4
   ATP + D-Fructose -> ADP + D-Fructose 6-phosphate + H+  (cytosol)
   Genes: WP_018077830.1 or WP_018077965.1

13. Glycerol-3-phosphate dehydrogenase (NADP), EC 1.1.1.94
   Glycerol 3-phosphate + NADP+ <-> Dihydroxyacetone phosphate + H+ + NADPH  (cytosol)
   Genes: WP_018078160.1

14. Glucarate dehydratase, EC 4.2.1.40
   D-Glucarate -> 5-Dehydro-4-deoxy-D-glucarate + H2O  (cytosol)

15. 5-dehydro-4-deoxyglucarate aldolase, EC 4.1.2.20
   5-Dehydro-4-deoxy-D-glucarate -> 2-Hydroxy-3-oxopropanoate + Pyruvate  (cytosol)
   Genes: WP_018077811.1

16. Tartronate semialdehyde reductase, EC 1.1.1.60
   2-Hydroxy-3-oxopropanoate + H+ + NADH <-> (R)-Glycerate + NAD+  (cytosol)
   Genes: WP_018076716.1

17. Hydroxypyruvate reductase (NADH), EC 1.1.1.81
   H+ + Hydroxypyruvate + NADH -> (R)-Glycerate + NAD+  (cytosol)
   Genes: WP_026177255.1

18. Hydroxypyruvate reductase (NADPH), EC 1.1.1.81
   H+ + Hydroxypyruvate + NADPH -> (R)-Glycerate + NADP+  (cytosol)
   Genes: WP_026177255.1

19. Acetyl-CoA:hexanoate-CoA transferase, EC 2.8.3.8
   Acetyl-CoA + Hexanoate (n-C6:0) -> Acetate + Hexanoyl-CoA (n-C6:0CoA)  (cytosol)

20. Lactaldehyde dehydrogenase, EC 1.2.1.22
   H2O + L-Lactaldehyde + NAD+ -> 2 H+ + L-Lactate + NADH  (cytosol)
   Genes: WP_018077085.1

21. 2-methylcitrate dehydratase, EC 4.2.1.79
   2-Methylcitrate -> Cis-2-Methylaconitate + H2O  (cytosol)

22. 2-methylisocitrate dehydratase, EC 4.2.1.99
   Cis-2-Methylaconitate + H2O <-> Methylisocitrate  (cytosol)
   Genes: WP_018078883.1

23. Phosphoglycolate phosphatase, EC 3.1.3.18
   2-Phosphoglycolate + H2O -> Glycolate + Phosphate  (cytosol)
   Genes: WP_018077604.1 or WP_018077978.1 or WP_026177242.1

24. Glycolate oxidase
   Glycolate + Ubiquinone-8 -> Glyoxylate + Ubiquinol-8  (cytosol)
   Genes: (WP_018076677.1 and WP_018076678.1) or (WP_018076676.1 and WP_018076677.1 and WP_018076678.1)

25. Glycolate oxidase
   Glycolate + Menaquinone 8 -> Glyoxylate + Menaquinol 8  (cytosol)
   Genes: (WP_018076677.1 and WP_018076678.1) or (WP_018076676.1 and WP_018076677.1 and WP_018076678.1)

26. Glycolate oxidase
   2-Demethylmenaquinone 8 + Glycolate -> 2-Demethylmenaquinol 8 + Glyoxylate  (cytosol)
   Genes: (WP_018076677.1 and WP_018076678.1) or (WP_018076676.1 and WP_018076677.1 and WP_018076678.1)

27. Phosphomannomutase, EC 5.4.2.8
   D-Mannose 1-phosphate <-> D-Mannose 6-phosphate  (cytosol)
   Genes: WP_018077885.1

28. Pyruvate synthase
   2-Oxobutanoate + CoA + Ferredoxin (oxidized form 4:2) <-> CO2 + H+ + Propanoyl-CoA + Ferredoxin (reduced form 4:2)  (cytosol)

29. Phosphate acetyltransferase, EC 2.3.1.8
   Phosphate + Propanoyl-CoA -> CoA + Propanoyl phosphate  (cytosol)

30. Propionate kinase, EC 2.7.2.15
   ADP + Propanoyl phosphate <-> ATP + Propionate (n-C3:0)  (cytosol)
   Genes: WP_018078663.1

31. Acetate-CoA ligase (ADP-forming), EC 6.2.1.13
   ATP + CoA + Propionate (n-C3:0) -> ADP + Phosphate + Propanoyl-CoA  (cytosol)
   Genes: WP_018077821.1

32. Trehalose-6-phosphate hydrolase, EC 3.2.1.93
   H2O + Alpha,alpha'-Trehalose 6-phosphate -> D-Glucose 6-phosphate + D-Glucose  (cytosol)
   Genes: WP_018078344.1

33. UDPglucose 4-epimerase, EC 5.1.3.2
   UDPglucose <-> UDPgalactose  (cytosol)
   Genes: WP_026177531.1

34. UDPglucose--hexose-1-phosphate uridylyltransferase, EC 2.7.7.12
   Alpha-D-Galactose 1-phosphate + UDPglucose <-> D-Glucose 1-phosphate + UDPgalactose  (cytosol)
   Genes: WP_018077705.1

35. Maltodextrin phosphorylase (maltopentaose), EC 2.4.1.1
   Maltopentaose + Phosphate <-> D-Glucose 1-phosphate + Maltotetraose  (cytosol)

36. Maltodextrin phosphorylase (maltohexaose), EC 2.4.1.1
   Maltohexaose + Phosphate <-> D-Glucose 1-phosphate + Maltopentaose  (cytosol)

37. Maltodextrin phosphorylase (maltoheptaose), EC 2.4.1.1
   Maltoheptaose + Phosphate <-> D-Glucose 1-phosphate + Maltohexaose  (cytosol)

38. Amylomaltase (maltohexaose), EC 2.4.1.25
   Maltose + Maltohexaose -> D-Glucose + Maltoheptaose  (cytosol)
   Genes: WP_018076316.1

39. Amylomaltase (maltopentaose), EC 2.4.1.25
   Maltose + Maltopentaose -> D-Glucose + Maltohexaose  (cytosol)
   Genes: WP_018076316.1

40. Amylomaltase (maltotetraose), EC 2.4.1.25
   Maltose + Maltotetraose -> D-Glucose + Maltopentaose  (cytosol)
   Genes: WP_018076316.1

41. Maltodextrin glucosidase (maltotetraose)
   H2O + Maltotetraose -> D-Glucose + Maltotriose  (cytosol)

42. Amylomaltase (maltotriose), EC 2.4.1.25
   Maltose + Maltotriose -> D-Glucose + Maltotetraose  (cytosol)
   Genes: WP_018076316.1

Subsystem: Alternate Carbon Metabolism